Nicotinate and nicotinamide metabolism in Synechocystis sp. PCC 6803
Subsystem of Synechocystis sp. PCC 6803_GCF_001318385.1.seed (wupeng1998/PEAR), a genome-scale metabolic model of Synechocystis sp. PCC 6803. It holds 13 reactions and 16 genes.
The model file names no subsystems; reactions are grouped by the subsystem or pathway that their identifiers have in BiGG, VMH, KEGG or MetaCyc, so a group may be only a fragment of its pathway.

reaction | equation | compartment | EC | gene rule | PMID
rxn01670_c0: Nicotinamide ribonucleotide phosphohydrolase | H2O + Nicotinamide ribonucleotide → Phosphate + N-Ribosylnicotinamide | cytosol | 3.1.3.5 | WP_010874308.1 or WP_010872110.1 or WP_010873900.1 | -
rxn01669_c0: Nicotinamide-D-ribonucleotide amidohydrolase | H2O + Nicotinamide ribonucleotide ⇌ NH3 + Nicotinate ribonucleotide | cytosol | 3.5.1.42 | WP_010873634.1 | -
rxn02400_c0: Nicotinate D-ribonucleotide phosphohydrolase | H2O + Nicotinate ribonucleotide → Phosphate + Nicotinate D-ribonucleoside | cytosol | 3.1.3.5 | WP_010874262.1 or WP_010873900.1 or WP_010874308.1 or WP_010872110.1 | -
rxn02155_c0: ATP:nicotinamide-nucleotide adenylyltransferase | ATP + Nicotinate ribonucleotide ⇌ PPi + Deamido-NAD | cytosol | 2.7.7.1, 2.7.7.18 | WP_010871902.1 | -
rxn00138_c0: deamido-NAD+:ammonia ligase (AMP-forming) | ATP + NH3 + Deamido-NAD → NAD + PPi + AMP + 2 H+ | cytosol | 6.3.1.5, 6.3.5.1 | WP_010873006.1 | -
rxn00941_c0: nicotinamide-D-ribonucleotide:diphosphate phospho-alpha-D-ribosyltransferase | PPi + Nicotinamide ribonucleotide ⇌ PRPP + Nicotinamide | cytosol | 2.4.2.12 | WP_010873921.1 | -
rxn02402_c0: Nicotinate-nucleotide:pyrophosphate phosphoribosyltransferase (carboxylating) | H+ + PRPP + Quinolinate → CO2 + PPi + Nicotinate ribonucleotide | cytosol | 2.4.2.19 | WP_010873016.1 | -
rxn01265_c0: Nicotinate D-ribonucleotide:diphosphate phosphoribosyltransferase | PRPP + Niacin → PPi + Nicotinate ribonucleotide | cytosol | 2.4.2.11 | - | -
rxn00105_c0: ATP:nicotinamide-nucleotide adenylyltransferase | ATP + Nicotinamide ribonucleotide → NAD + PPi | cytosol | 2.7.7.1, 2.7.7.18 | WP_010873920.1 or WP_010871902.1 | -
rxn00083_c0: NADPH:NAD+ oxidoreductase (B-specific) | NAD + NADPH ⇌ NADH + NADP | cytosol | 1.6.1.1, 1.6.1.2, 1.6.1.3 | WP_010872170.1 or WP_010872166.1 or WP_010872166.1 | -
rxn00077_c0: ATP:NAD+ 2'-phosphotransferase | ATP + NAD → NADP + ADP + H+ | cytosol | 2.7.1.23 | WP_010872647.1 or WP_010873153.1 | -
rxn00338_c0: L-aspartate:oxygen oxidoreductase | O2 + L-Aspartate → H2O2 + H+ + Iminoaspartate | cytosol | 1.4.3.16 | WP_010874151.1 | -
rxn02988_c0: glycerone phosphate:iminosuccinate alkyltransferase (cyclizing) | Glycerone-phosphate + Iminoaspartate → 2 H2O + Phosphate + Quinolinate | cytosol | 2.5.1.72 | WP_010874167.1 | -